One subsystem of Model Exported from COBRA Toolbox (emilpaulitz/PCM), a genome-scale metabolic model of an organism or community that the file does not name: 21 reactions and 15 genes.

reaction | equation | compartment | EC | gene rule | PMID
L-alanine:tRNA(Ala) ligase (AMP-forming) | Adenosine 5-triphosphate + L-Alanine + tRNA(Ala) → Diphosphate, Pyrophosphate + Adenosine 5-monophosphate + L-Alanyl-tRNA | chloroplast | 6.1.1.7 | At5g22800 | -
L-Cysteine:tRNA(Cys) ligase (AMP-forming) | Adenosine 5-triphosphate + Cysteine + tRNA(Cys) ⇌ Diphosphate, Pyrophosphate + Adenosine 5-monophosphate + L-Cysteinyl-tRNA(Cys) | chloroplast | 6.1.1.16 | At2g31170 | -
L-Methionine:tRNAMet ligase (AMP-forming) | Adenosine 5-triphosphate + L-Methionine + tRNA(Met) ⇌ Diphosphate, Pyrophosphate + Adenosine 5-monophosphate + L-Methionyl-tRNA | chloroplast | 6.1.1.10 | At3g55400 | -
L-Isoleucine:tRNA(Ile) ligase (AMP-forming) | Adenosine 5-triphosphate + L-Isoleucine + tRNA(Ile) ⇌ Diphosphate, Pyrophosphate + Adenosine 5-monophosphate + L-Isoleucyl-tRNA(Ile) | chloroplast | 6.1.1.5 | At5g49030 | -
L-Valine:tRNAVal ligase (AMP-forming) | Adenosine 5-triphosphate + L-Valine + tRNA(Val) ⇌ Diphosphate, Pyrophosphate + Adenosine 5-monophosphate + L-Valyl-tRNA(Val) | chloroplast | 6.1.1.9 | At5g16715 | -
L-Tryptophan -tRNA(Trp) ligase (AMP-forming) | Adenosine 5-triphosphate + L-Tryptophan + tRNA(Trp) ⇌ Diphosphate, Pyrophosphate + Adenosine 5-monophosphate + L-Tryptophanyl-tRNA(Trp) | chloroplast | 6.1.1.2 | At2g25840 | -
L-glutamine:tRNA(Gln) ligase (AMP-forming) | Adenosine 5-triphosphate + Glutamine + tRNA(Gln) ⇌ Diphosphate, Pyrophosphate + Adenosine 5-monophosphate + Glutaminyl-tRNA | chloroplast | 6.1.1.18 | - | -
L-histidine:tRNA(His) ligase (AMP-forming) | Adenosine 5-triphosphate + L-Histidine + tRNA(His) ⇌ Diphosphate, Pyrophosphate + Adenosine 5-monophosphate + L-Histidyl-tRNA(His) | chloroplast | 6.1.1.21 | - | -
L-leucine:tRNA(Leu) ligase (AMP-forming) | Adenosine 5-triphosphate + L-Leucine + tRNA(Leu) ⇌ Diphosphate, Pyrophosphate + Adenosine 5-monophosphate + L-Leucyl-tRNA | chloroplast | 6.1.1.4 | - | -
L-phenylalanine:tRNA(Ala) ligase (AMP-forming) | Adenosine 5-triphosphate + Phenylalanine + tRNA(Phe) ⇌ Diphosphate, Pyrophosphate + Adenosine 5-monophosphate + L-Phenylalanyl-tRNA(Phe) | chloroplast | 6.1.1.20 | - | -
L-threonine:tRNA(Thr) ligase (AMP-forming) | Adenosine 5-triphosphate + L-Threonine + tRNA(Thr) ⇌ Diphosphate, Pyrophosphate + Adenosine 5-monophosphate + L-Threonyl-tRNA(Thr) | chloroplast | 6.1.1.3 | - | -
L-arginine:tRNA(Arg) ligase (AMP-forming) | Adenosine 5-triphosphate + L-Arginine + tRNA(Arg) → Diphosphate, Pyrophosphate + Adenosine 5-monophosphate + L-Arginyl-tRNA(Arg) | chloroplast | 6.1.1.19 | At4g26300 | -
glycine:tRNA(Gly) ligase (AMP-forming) | Adenosine 5-triphosphate + Glycine + tRNA(Gly) → Diphosphate, Pyrophosphate + Adenosine 5-monophosphate + Glycyl-tRNA(Gly) | chloroplast | 6.1.1.14 | At3g48110 | -
L-serine:tRNA(Ser) ligase (AMP-forming) | Adenosine 5-triphosphate + Serine + tRNA(Ser) → Diphosphate, Pyrophosphate + Adenosine 5-monophosphate + L-Seryl-tRNA(Ser) | chloroplast | 6.1.1.11 | At1g11870 | -
L-lysine:tRNALys ligase (AMP-forming) | Adenosine 5-triphosphate + Lysine + tRNA(Lys) → Diphosphate, Pyrophosphate + Adenosine 5-monophosphate + L-Lysyl-tRNA | chloroplast | 6.1.1.6 | At3g13490 | -
L-asparagine:tRNA(Asn) ligase (AMP-forming) | Adenosine 5-triphosphate + L-Asparagine + tRNA(Asn) → Diphosphate, Pyrophosphate + Adenosine 5-monophosphate + L-Asparaginyl-tRNA(Asn) | chloroplast | 6.1.1.22 | At4g17300 | -
L-aspartate:tRNA(Asp) ligase (AMP-forming) | Adenosine 5-triphosphate + Aspartate + tRNA(Asp) → Diphosphate, Pyrophosphate + Adenosine 5-monophosphate + L-Aspartyl-tRNA(Asp) | chloroplast | 6.1.1.12, 6.1.1.23 | At4g33760 | -
L-tyrosine:tRNA(Tyr) ligase (AMP-forming) | Adenosine 5-triphosphate + L-Tyrosine + tRNA(Tyr) → Diphosphate, Pyrophosphate + Adenosine 5-monophosphate + L-Tyrosyl-tRNA(Tyr) | chloroplast | 6.1.1.1 | At3g02660 | -
L-proline:tRNA(Pro) ligase (AMP-forming) | Adenosine 5-triphosphate + L-Proline + tRNA(Pro) → Diphosphate, Pyrophosphate + Adenosine 5-monophosphate + L-Prolyl-tRNA(Pro) | chloroplast | 6.1.1.15 | At5g52520 | -
L-glutamate:tRNA(Gln) ligase (AMP-forming) | Adenosine 5-triphosphate + Glutamate + tRNA(Gln) → Diphosphate, Pyrophosphate + Adenosine 5-monophosphate + L-Glutamyl-tRNA(Gln) | chloroplast | 6.1.1.24 | - | -
Glu-tRNA(Gln):L-glutamine amido-ligase (ADP-forming) | H2O, water + Adenosine 5-triphosphate + Glutamine + L-Glutamyl-tRNA(Gln) → Adenosine 5-diphosphate + Orthophosphate + Glutamate + H+, proton + Glutaminyl-tRNA | chloroplast | 6.3.5.7 | At3g25660 | -

Genes: At5g22800, At4g26300, At2g31170, At3g48110, At1g11870, At3g13490, At3g55400, At4g17300, At5g49030, At5g16715, At4g33760, At3g02660, At2g25840, At5g52520, At3g25660

Subsystem: Aminoacyl-tRNA biosynthesis